A KEGG organism pathway
Organism: Alkalihalobacillus sp. AL-G (Prokaryotes > Bacteria > Bacilli > Alkalihalobacillus)
Projected from a reference pathway through KEGG orthologs, so not all of it need apply to this organism.
Only part of this genome's gene assignments is listed here.

Genes:
* ligA (MOJ78_02170): DNA ligase (NAD+) [K01972; EC 6.5.1.2]
* polA (MOJ78_15140): DNA polymerase I [K02335; EC 2.7.7.7]
* MOJ78_04190: UvrD-helicase domain-containing protein [K03657; EC 5.6.2.4]
* uvrA (MOJ78_18335): excinuclease ABC subunit A [K03701]
* uvrB (MOJ78_18340): excinuclease ABC subunit B [K03702]
* uvrC (MOJ78_14875): excinuclease ABC subunit C [K03703]
* mfd (MOJ78_00425): transcription-repair coupling factor (superfamily II helicase) [K03723; EC 5.6.2.4]

The pathway described above: Nucleotide excision repair - Alkalihalobacillus sp. AL-G
KEGG pathway alkg03420
Class: Genetic Information Processing > Replication and repair
